L-isoleucine degradation I in an organism or community that the file does not name
Subsystem of akk_GCF_023516715.1 (Zhangjyfree/fast-mic-manuscript), a genome-scale metabolic model of an organism or community that the file does not name. It holds 6 reactions and 1 gene.

reaction | equation | compartment | EC | gene rule | PMID
rxn00806_c0: L-Leucine:2-oxoglutarate aminotransferase | 2-Oxoglutarate + L-Leucine ⇌ L-Glutamate + 4MOP | cytosol | 2.6.1.42 | - | -
rxn00903_c0: L-Valine:2-oxoglutarate aminotransferase | 2-Oxoglutarate + L-Valine ⇌ L-Glutamate + 3-Methyl-2-oxobutanoate | cytosol | 2.6.1.42 | - | -
rxn01575_c0: L-Isoleucine:2-oxoglutarate aminotransferase | 2-Oxoglutarate + L-Isoleucine ⇌ L-Glutamate + 3MOP | cytosol | 2.6.1.42 | - | -
rxn02269_c0: (S)-3-methyl-2-oxopentanoate:NAD+ 2-oxidoreductase (CoA-methylbutanoylating) | NAD + CoA + 3MOP → CO2 + NADH + 2-Methylbutyryl-CoA | cytosol | 1.2.1.25 | NZ_JAMGSI010000002_1_395 | -
rxn00899_c0: 3-methyl-2-oxobutanoate:NAD+ oxidoreductase (CoA-mehtylpropanoylating) | NAD + CoA + 3-Methyl-2-oxobutanoate → CO2 + NADH + Isobutyryl-CoA | cytosol | 1.2.1.25 | NZ_JAMGSI010000002_1_395 | -
rxn01207_c0: 4-methyl-2-oxopentanoate:NAD+ oxidoreductase (CoA-mehtylpropanoylating) | NAD + CoA + 4MOP → CO2 + NADH + Isovaleryl-CoA | cytosol | 1.2.1.25 | NZ_JAMGSI010000002_1_395 | -